One subsystem of GCF_001423055 (apachecolab/GEM-Generation-Pipeline), a genome-scale metabolic model of an organism or community that the file does not name: 9 reactions and 8 genes.
The model file names no subsystems; reactions are grouped by the subsystem or pathway that their identifiers have in BiGG, VMH, KEGG or MetaCyc, so a group may be only a fragment of its pathway.

1. 2-Acetolactate methylmutase
   (S)-2-Acetolactate → 2-Oxo-3-hydroxyisovalerate  (cytosol)
   Genes: WP_055793564.1

2. (R)-2,3-Dihydroxy-3-methylbutanoate:NADP+ oxidoreductase
   (R)-2,3-Dihydroxy-3-methylbutanoate + Nicotinamide adenine dinucleotide phosphate ⇌ 2-Oxo-3-hydroxyisovalerate + H+ + Nicotinamide adenine dinucleotide phosphate - reduced  (cytosol)
   Genes: WP_055793564.1

3. L-alanine dehydrogenase, EC 1.4.1.1
   L-Alanine + H2O + Nicotinamide adenine dinucleotide → H+ + Nicotinamide adenine dinucleotide - reduced + Ammonium + Pyruvate  (cytosol)
   Genes: WP_055794868.1

4. Histidinol-phosphatase
   H2O + L-Histidinol phosphate → L-Histidinol + Phosphate  (cytosol)
   Genes: WP_055789331.1

5. Pyridoxal-5-phosphate synthase
   Glyceraldehyde 3-phosphate + L-Glutamine + Alpha-D-Ribose 5-phosphate → L-Glutamate + 3 H2O + H+ + Phosphate + Pyridoxal 5'-phosphate  (cytosol)
   Genes: WP_055793074.1 or (WP_055791734.1 and WP_055793074.1)

6. Ornithine transacetylase, EC 2.3.1.35
   N2-Acetyl-L-ornithine + L-Glutamate ⇌ N-Acetyl-L-glutamate + Ornithine  (cytosol)
   Genes: WP_055793262.1

7. Phosphoribosyl-ATP pyrophosphatase
   H2O + 1-(5-Phosphoribosyl)-ATP → Diphosphate + 1-(5-Phosphoribosyl)-AMP + H+  (cytosol)
   Genes: WP_055791847.1

8. Phospho-threonine phosphatase
   H2O + L-Threonine O-3-phosphate ⇌ Phosphate + L-Threonine  (cytosol)

9. PUTA3, EC 1.2.1.88, 1.5.1.12
   L-Glutamate 5-semialdehyde + H2O + Nicotinamide adenine dinucleotide → L-Glutamate + 2 H+ + Nicotinamide adenine dinucleotide - reduced  (cytosol)
   Genes: WP_055786095.1

Genes: WP_055793564.1, WP_055794868.1, WP_055789331.1, WP_055793262.1, WP_055793074.1, WP_055791734.1, WP_055791847.1, WP_055786095.1

Subsystem: Amino Acid Metabolism